One subsystem of AGORA2 Escherichia coli B7A, a genome-scale metabolic model of Escherichia coli B7A, version 2.01: 16 reactions and 18 genes.

1. ATP:2-deoxy-5-hydroxymethylcytidine-5-diphosphate phosphotransferase
   2-Deoxy-5-hydroxymethylcytidine-5-diphosphate + ATP <=> 2-Deoxy-5-hydroxymethylcytidine-5-triphosphate + ADP  (cytosol)
   Genes: WP_000963837.1

2. Cytosine Deaminase, EC 3.5.4.1
   cytosine + Water + proton => Ammonium + uracil  (cytosol)
   Genes: WP_001295686.1 or L960_RS10140
   Rhea 20608; KEGG R00974; MetaNetX MNXR96927

3. Pyrimidine-Nucleoside Phosphorylase (Uracil), EC 2.4.2.2, 2.4.2.3
   hydrogenphosphate + Uridine <=> alpha-D-Ribose 1-phosphate + uracil  (cytosol)
   Genes: WP_000045177.1 or L960_RS14995
   Rhea 24391; KEGG R01876; MetaNetX MNXR103377

4. dCTP aminohydrolase (dUMP-forming)
   dCTP + 2 Water => dUMP + Ammonium + Diphosphate  (cytosol)
   Genes: L960_RS24480 or WP_000553559.1
   MetaNetX MNXR93919

5. 5-Nucleotidase (dUMP), EC 3.1.3.5, 3.1.3.89
   dUMP + Water => Deoxyuridine + hydrogenphosphate  (cytosol)
   Genes: L960_RS09155 or L960_RS21045
   Rhea 29358; KEGG R02102; MetaNetX MNXR102028

6. Dihydropyrimidinase (5, 6-Dihydrouracil), EC 3.5.2.2
   5,6-dihydrouracil + Water => N-carbamoyl-beta-alaninate + proton  (cytosol)
   Genes: L960_RS13205
   Rhea 16124; KEGG R02269; MetaNetX MNXR97432

7. Dihydropyrimidinase (Dihydrothymine), EC 3.5.2.2
   5,6-dihydrothymine + Water => 3-Ureidoisobutyrate + proton  (cytosol)
   Genes: L960_RS13205
   MetaNetX MNXR97433

8. DUTP Diphosphatase, EC 3.6.1.-, 3.6.1.23, 3.6.1.9
   dUTP + Water => dUMP + proton + Diphosphate  (cytosol)
   Genes: (L960_RS16145 or WP_001298007.1) or (L960_RS19125 or WP_001305111.1 or WP_000892317.1)
   Rhea 10251; KEGG R02100; MetaNetX MNXR97822

9. 5-Methylcytosine aminohydrolase, EC 3.5.4.1
   5-Methylcytosine + Water + proton => Ammonium + Thymine  (cytosol)
   Genes: WP_001295686.1 or L960_RS10140
   MetaNetX MNXR83288

10. Thymidine Phosphorylase, EC 2.4.2.2, 2.4.2.4
   hydrogenphosphate + Thymidine <=> 2-Deoxy-D-ribose 1-phosphate + Thymine  (cytosol)
   Genes: L960_RS11955 or WP_001297282.1
   KEGG R01570; MetaNetX MNXR104887

11. 5-Nucleotidase (UMP), EC 3.1.3.5
   Water + UMP => hydrogenphosphate + Uridine  (cytosol)
   Genes: L960_RS09155
   Rhea 29362; KEGG R00963; MetaNetX MNXR102032

12. 5-Nucleotidase (dCMP), EC 3.1.3.5, 3.1.3.89
   dCMP + Water => Deoxycytidine + hydrogenphosphate  (cytosol)
   Genes: L960_RS09155
   Rhea 29366; KEGG R01664; MetaNetX MNXR102033

13. Deoxycytidine Deaminase, EC 3.5.4.5
   Deoxycytidine + Water + proton => Deoxyuridine + Ammonium  (cytosol)
   Genes: (L960_RS24480 or WP_000553559.1) or L960_RS08930
   Rhea 13436; KEGG R02485; MetaNetX MNXR97207

14. 5-Nucleotidase (CMP), EC 3.1.3.5, 3.1.3.91
   CMP + Water => Cytidine + hydrogenphosphate  (cytosol)
   Genes: L960_RS09155
   Rhea 29370; KEGG R00511; MetaNetX MNXR102034

15. Cytidine Deaminase, EC 3.5.4.5
   Cytidine + Water + proton => Ammonium + Uridine  (cytosol)
   Genes: (WP_000553559.1 or L960_RS24480) or L960_RS08930
   Rhea 16072; KEGG R01878; MetaNetX MNXR97039

16. 5-Nucleotidase (dTMP), EC 3.1.3.35, 3.1.3.5, 3.1.3.89
   dTMP + Water => hydrogenphosphate + Thymidine  (cytosol)
   Genes: L960_RS09155
   Rhea 11083; KEGG R01569; MetaNetX MNXR102035

Subsystem: Pyrimidine catabolism